Gut microbiome atlas model msp_0858, a genome-scale metabolic model of [Clostridium] sp. CAG:433 (metagenomic species pangenome msp_0858): subsystems with one or two reactions
The model file names no subsystems; reactions are grouped by the subsystem or pathway that their identifiers have in BiGG, VMH, KEGG or MetaCyc, so a group may be only a fragment of its pathway.

(aminomethyl)phosphonate degradation
1. Pyrophosphate phosphohydrolase (rxn00001), EC 3.6.1.1
   H2O + PPi → 2 Phosphate + 2 H+  (cytosol)

Tropane, piperidine and pyridine alkaloid biosynthesis
1. Putrescine:putrescine 4-aminobutyltransferase (ammonia-forming) (rxn00015), EC 2.5.1.44
   2 Putrescine ⇌ NH3 + Homospermidine  (cytosol)

Methane metabolism
1. Formate:NADP+ oxidoreductase (rxn00103), EC 1.2.1.43
   NADP + Formate → NADPH + CO2  (cytosol)
2. ATP:D-fructose-6-phosphate 1-phosphotransferase (rxn00545), EC 2.7.1.11
   ATP + D-fructose-6-phosphate → ADP + D-fructose-1,6-bisphosphate  (cytosol)

Vitamin B6 metabolism
1. ATP:pyridoxal 5'-phosphotransferase (rxn00124), EC 2.7.1.35
   ATP + Pyridoxal → ADP + Pyridoxal phosphate  (cytosol)

superoxide radicals degradation
1. Superoxide:superoxide oxidoreductase (rxn00206), EC 1.15.1.1
   2 O2- → O2 + H2O2  (cytosol)

glucose and glucose-1-phosphate degradation
1. D-Glucose-1-phosphate phosphohydrolase (rxn00221), EC 3.1.3.10
   H2O + Glucose-1-phosphate → Phosphate + D-Glucose + H+  (cytosol)

Citrate cycle (TCA cycle)
1. Pyruvate:carbon-dioxide ligase (ADP-forming) (rxn00250), EC 6.4.1.1
   ATP + Pyruvate + H2CO3 ⇌ ADP + Phosphate + Oxaloacetate + H+  (cytosol)
2. Succinate:ubiquinone oxidoreductase (rxn06109), EC 1.3.5.1
   Succinate + Q ⇌ Fumarate + QH2  (cytosol)

D-Alanine metabolism
1. L-Alanine racemase (rxn00283), EC 5.1.1.1
   L-Alanine ⇌ D-Alanine  (cytosol)
2. D-AlanineD-Alanine ligase (ADP-forming) (rxn00851), EC 6.3.2.4
   ATP + 2 D-Alanine → ADP + Phosphate + H+ + Ala-Ala  (cytosol)

Synthesis and degradation of ketone bodies
1. (S)-3-Hydroxy-3-methylglutaryl-CoA acetoacetate-lyase (rxn00991), EC 4.1.3.4
   HMG-CoA ⇌ Acetyl-CoA + Acetoacetate  (cytosol)
2. Succinyl-CoA:3-oxo-acid CoA-transferase (rxn00290), EC 2.8.3.5
   Succinyl-CoA + Acetoacetate ⇌ Succinate + Acetoacetyl-CoA  (cytosol)

Lysine degradation
1. L-Lysine 2,3-aminomutase (rxn00321), EC 5.4.3.2
   L-Lysine ⇌ L-beta-Lysine  (cytosol)

Nitrogen metabolism
1. Nitrile aminohydrolase (rxn00388), EC 3.5.5.1, 3.5.5.2, 3.5.5.5, 3.5.5.7
   2 H2O + R-CN ⇌ NH3 + Carboxylic acid  (cytosol)

superpathway of (Kdo)2-lipid A biosynthesis
1. D-Arabinose-5-phosphate ketol-isomerase (rxn01117), EC 5.3.1.13
   D-Arabinose5-phosphate ⇌ D-Ribulose5-phosphate  (cytosol)

succinoglycan biosynthesis
1. UDP galactose:undecaprenyl-phosphate galactose phosphotransferase (rxn01119), EC 2.7.8.6
   UDP-galactose + Undecaprenylphosphate ⇌ UMP + alpha-D-Galactosyl-diphosphoundecaprenol  (cytosol)

L-idonate degradation
1. D-Gluconate:NAD+ 5-oxidoreductase (rxn01276), EC 1.1.1.69
   NADH + H+ + 5-Dehydrogluconate → NAD + GLCN  (cytosol)
2. D-Gluconate:NADP+ 5-oxidoreductase (rxn01278), EC 1.1.1.69
   NADPH + H+ + 5-Dehydrogluconate → NADP + GLCN  (cytosol)

sedoheptulose bisphosphate bypass
1. ATP:Sedoheptulose 7-phosphate 1-phosphotransferase (rxn01343), EC 2.7.1.11
   ATP + Sedoheptulose7-phosphate → ADP + Sedoheptulose 1,7-bisphosphate  (cytosol)

homospermidine biosynthesis
1. Spermidine:putrescine 4-aminobutyltransferase (rxn01405), EC 2.5.1.45, 2.5.1.44
   Putrescine + Spermidine ⇌ 1,3-Propanediamine + Homospermidine  (cytosol)

L-lysine biosynthesis I
1. L-Aspartate-4-semialdehyde hydro-lyase (adding pyruvate and (rxn01644), EC 4.2.1.52
   Pyruvate + L-Aspartate4-semialdehyde → 2 H2O + H+ + Dihydrodipicolinate  (cytosol)

Tryptophan metabolism
1. 3-Indoleacetonitrile aminohydrolase (rxn02219), EC 3.5.5.1
   2 H2O + 3-Indoleacetonitrile ⇌ NH3 + Indoleacetate  (cytosol)

Lipopolysaccharide biosynthesis
1. CTP:3-deoxy-D-manno-octulosonate cytidylyltransferase (rxn02405), EC 2.7.7.38
   CTP + KDO → PPi + CMP-KDO  (cytosol)
2. UDP-3-O-acetylglucosamine deacetylase (rxn03146), EC 3.5.1.-
   H2O + UDP-3-O-(beta-hydroxymyristoyl)-N-acetylglucosamine → Acetate + UDP-3-O-(beta-hydroxymyristoyl)-D-glucosamine  (cytosol)

Benzoate degradation
1. 4-Carboxymuconolactone carboxy-lyase (rxn02483), EC 4.1.1.44
   H+ + 4-Carboxymuconolactone ⇌ CO2 + 3-oxoadipate-enol-lactone  (cytosol)

D-Arginine and D-ornithine metabolism
1. D-threo-2,4-diaminopentanoate:NADP+ oxidoreductase(phosphorylating) (rxn02931), EC 1.2.1.12, 1.4.1.12
   H2O + NADP + 2,4-Diaminopentanoate ⇌ NADPH + NH3 + H+ + 2-Amino-4-oxopentanoate  (cytosol)

Valine, leucine and isoleucine degradation
1. (2S,3S)-3-hydroxy-2-methylbutanoyl-CoA:NAD+ oxidoreductase (rxn02933), EC 1.1.1.35, 1.1.1.178
   NADH + H+ + 2-Methylacetoacetyl-CoA → NAD + 2-methyl-3-hydroxy-butyryl-CoA  (cytosol)

lactose degradation II
1. 3-Ketolactose galactohydrolase (rxn03273), EC 3.2.1.23
   H2O + 3-Ketolactose → beta-D-Glucose + 3-Keto-beta-D-galactose  (cytosol)

Phenylpropanoid biosynthesis
1. beta-D-Glucosyl-2-coumarinate glucohydrolase (rxn03402), EC 3.2.1.21
   H2O + beta-D-Glucosyl-2-coumarinate → D-Glucose + 2-Coumarinate  (cytosol)
2. S-adenosyl-L-methionine:caffeoyl-CoA 3-O-methyltransferase (rxn04432), EC 2.1.1.104
   S-Adenosyl-L-methionine + 5-Hydroxyferuloyl-CoA ⇌ S-Adenosyl-homocysteine + H+ + Sinapoyl-CoA  (cytosol)

Chlorocyclohexane and chlorobenzene degradation
1. Chloroacetic acid halidohydrolase (rxn03599), EC 3.8.1.2, 3.8.1.3
   H2O + Chloroacetic acid ⇌ H+ + Cl- + Glycolate  (cytosol)

poly(ribitol phosphate) wall teichoic acid biosynthesis I (B. subtilis)
1. UDP-N-acetyl-D-mannosamine:N-acetyl-beta-D- (rxn03852), EC 2.4.1.187
   UDP-N-acetyl-D-mannosamine + Undecaprenyl diphospho N-acetyl-glucosamine ⇌ UDP + N-Acetyl-beta-D-mannosaminyl-1,4-N-acetyl-D- glucosaminyldiphosphoundecaprenol  (cytosol)

Aminobenzoate degradation
1. Nitrile aminohydrolase (rxn03870), EC 3.5.5.1
   2 H2O + Cyanobenzene ⇌ NH3 + Benzoate  (cytosol)

Polyketide sugar unit biosynthesis
1. rxn04301, EC 2.1.1.235
   2 S-Adenosyl-L-methionine + dTDP-3-amino-3,6-dideoxy-D-glucose → 2 S-Adenosyl-homocysteine + 2 H+ + dTDP-D-mycaminose  (cytosol)

Biosynthesis of ansamycins
1. sedoheptulose-7-phosphate:D-glyceraldehyde-3-phosphate (rxn04443), EC 2.2.1.1
   ribose-5-phosphate + Aminofructose 6-phosphate → Sedoheptulose7-phosphate + Iminoerythrose 4-phosphate  (cytosol)

Metabolism of xenobiotics by cytochrome P450
1. 1,2-Dihydronaphthalene-1,2-diol dehydrogenase (rxn04822), EC 1.3.1.20
   NADP + 1,2-Dihydronaphthalene-1,2-diol → NADPH + H+ + 1,2-Naphthalenediol  (cytosol)

colanic acid building blocks biosynthesis
1. rxn04865, EC 1.1.1.271
   GDP-4-dehydro-D-rhamnose ⇌ GDP-4-keto-6-L-deoxygalactose  (cytosol)

long-chain fatty acid activation
1. fatty-acid--CoA ligase (tetradecanoate) (rxn05736), EC 6.2.1.3
   ATP + CoA + H+ + Myristic acid → PPi + AMP + Myristoyl-CoA  (cytosol)

N-Glycan biosynthesis
1. GDPmannose:dolichyl-phosphate O-beta-D-mannosyltransferase (rxn05918), EC 2.4.1.83
   GDP-mannose + Dolichyl phosphate ⇌ GDP + Dolichyl phosphate D-mannose  (cytosol)

Ether lipid metabolism
1. Acetyl-CoA:1-alkyl-sn-glycero-3-phosphate 2-O-acetyltransferase (rxn06664), EC 2.3.1.51
   Acyl-CoA + 1-Alkyl-sn-glycero-3-phosphate → CoA + 2-Acyl-1-alkyl-sn-glycero-3-phosphate  (cytosol)

Glycosphingolipid biosynthesis - ganglio series
1. N-Acetyl-D-galactosaminyl-(N-acetylneuraminyl)-D-galactosyl-D- (rxn06737), EC 3.2.1.52
   H2O + GM2 → N-Acetyl-D-chondrosamine + GM3  (cytosol)

Penicillin and cephalosporin biosynthesis
1. Penicillin hydrolase (rxn07099), EC 3.5.2.6
   H2O + Penam → H+ + Penicilloic acid  (cytosol)

vancomycin resistance I
1. D-Ala-D-Ala dipeptidase (rxn07466), EC 3.4.13.22, 3.4.17.14
   H2O + Ala-Ala ⇌ 2 D-Alanine  (cytosol)

Biosynthesis of unsaturated fatty acids
1. rxn07573, EC 1.1.1.-
   NADPH + H+ + 3-Oxostearoyl-CoA → NADP + 3-Hydroxystearoyl-CoA  (cytosol)

Styrene degradation
1. phenylacetonitrile aminohydrolase (rxn07645), EC 3.5.5.1
   NH3 + PACT → 2 H2O + H+ + Benzyl cyanide  (cytosol)

enterobacterial common antigen biosynthesis
1. UDP-N-acetylglucosamine:undecaprenylphosphate N-acetylglucosamine -1-phosphate transferase (rxn08040), EC 2.7.8.33
   UDP-N-acetylglucosamine + Undecaprenylphosphate ⇌ UMP + Undecaprenyl diphospho N-acetyl-glucosamine  (cytosol)

Valine, leucine and isoleucine biosynthesis
1. 2-aceto-2-hydroxybutanoate synthase (rxn08043), EC 4.1.3.18
   Pyruvate + H+ + 2-Oxobutyrate → CO2 + 2-Aceto-2-hydroxybutanoate  (cytosol)

superpathway of fatty acid biosynthesis II (plant)
1. enoyl-[acyl-carrier-protein] reductase (NADH) (n-C16:0) (rxn08392), EC 1.3.1.9
   NADH + H+ + (2E)-Hexadecenoyl-[acp] → NAD + Palmitoyl-ACP  (cytosol)

spermine and spermidine degradation I
1. Spermidine acetyltransferase (rxn09264), EC 2.3.1.57
   Acetyl-CoA + Spermidine → CoA + H+ + N1-Acetylspermidine  (cytosol)

superpathway of phospholipid biosynthesis I (bacteria)
1. stearoyl-glycerol-3-phosphate O-acyltransferase (rxn10204), EC 2.3.1.15
   Glycerol-3-phosphate + strcoa → CoA + 1-octadecanoyl-sn-glycerol 3-phosphate  (cytosol)

Retinol metabolism
1. retinol: NADP+ oxidoreductase (rxn11890), EC 1.1.1.-, 1.1.1.300
   NADPH + H+ + Retinal → NADP + Retinol  (cytosol)
2. rxn11894, EC 1.1.1.-
   NADP + 9-cis-Retinol ⇌ NADPH + H+ + 9-cis-Retinal  (cytosol)

ketogluconate metabolism
1. 2-dehydro-L-idonate:NADP+ 5-oxidoreductase (rxn14063), EC 1.1.1.274
   NADP + L-Sorbosonate ⇌ NADPH + H+ + 2,5-diketo-D-gluconate  (cytosol)

ATP biosynthesis
1. ATP synthase (four protons for one ATP) (periplasm) (rxn08173), EC 3.6.3.14, 7.1.2.2
   ADP [cytosol] + Phosphate [cytosol] + 4 H+ [extracellularC] → H2O [cytosol] + ATP [cytosol] + 3 H+ [cytosol]

L-leucine degradation I
1. 4-Methyl-2-oxopentanoate:NAD+ oxidoreductase (rxn01207_1), EC 1.2.1.25
   ADP + Phosphate + Isovaleryl-CoA → ATP + CoA + Isovaleric acid  (cytosol)